Arginine and proline metabolism in Bifidobacterium longum longum CCUG 52486
Subsystem of AGORA2 Bifidobacterium longum longum CCUG 52486, a genome-scale metabolic model of Bifidobacterium longum longum CCUG 52486, version 2.01. It holds 11 reactions and 15 genes.

1. acetylglutamate kinase, EC 2.7.2.8
   N-acetyl-L-glutamate(2-) + ATP => N-acetyl-L-gamma-glutamyl phosphate(3-) + ADP  (cytosol)
   Genes: 537937.5.47_19_1.peg

2. N-acetylornithine carbamoyltransferase, EC 2.1.3.9
   N(2)-acetyl-L-ornithine + Carbamoyl phosphate => N-Acetyl-L-citrulline + phosphate  (cytosol)
   Genes: 537937.5.peg.44

3. Trans-aconitate methyltransferase, EC 2.1.1.144
   trans-Aconitate + S-Adenosyl-L-methionine => E-3-carboxy-2-pentenedioate 6-methyl ester + S-Adenosyl-L-homocysteine  (cytosol)
   Genes: 537937.5.peg.2014 and 537937.5.peg.2015

4. acetylornithine transaminase, EC 2.6.1.11
   N(2)-acetyl-L-ornithine + 2-Oxoglutarate <=> 2-acetamido-5-oxopentanoate + L-glutamate  (cytosol)
   Genes: 537937.5.48_7.peg

5. glutamate 5-kinase, EC 2.7.2.11
   ATP + L-glutamate => ADP + L-Glutamate 5-phosphate  (cytosol)
   Genes: 537937.5.1843.peg

6. Glutamate-5-semialdehyde dehydrogenase, reversible, EC 1.2.1.41
   L-Glutamate 5-phosphate + H+ + NADPH <=> L-Glutamate 5-semialdehyde + NADP+ + phosphate  (cytosol)
   Genes: 537937.5.15.peg

7. L-Erythro-4-Hydroxyglutamate:2-Oxoglutarate Aminotransferase, EC 2.6.1.1
   2-Oxoglutarate + erythro-4-hydroxy-L-glutamate(1-) => 4-hydroxy-2-oxoglutarate(2-) + L-glutamate  (cytosol)
   Genes: 537937.5.peg.1297 or 537937.5.peg.131 or 537937.5.peg.1842 or 537937.5.peg.609 or 537937.5.peg.615 or 537937.5.peg.832

8. methylthioadenosine nucleosidase, EC 3.2.2.16
   5-Methylthioadenosine + H2O => 5-Methylthio-D-ribose + Adenine  (cytosol)
   Genes: 537937.5.peg.314

9. L-ProlineNADP+ 5-oxidoreductase, EC 1.5.1.2
   NADP+ + L-proline <=> 1-Pyrroline-5-carboxylate + 2 H+ + NADPH  (cytosol)
   Genes: 537937.5.peg.1027

10. L-ProlineNAD+ 5-Oxidoreductase, EC 1.5.1.2, 1.5.99.8
   NAD+ + L-proline => 1-Pyrroline-5-carboxylate + 2 H+ + NADH  (cytosol)
   Genes: 537937.5.peg.1027

11. urease, EC 3.5.1.5
   H2O + 2 H+ + Urea => CO2 + 2 Ammonium  (cytosol)